One subsystem of AGORA2 Streptococcus salivarius K12, a genome-scale metabolic model of Streptococcus salivarius K12, version 2.01: 18 reactions.

1. Chorismate pyruvate lyase, EC 4.1.3.40
   chorismate → 4-hydroxybenzoate + Pyruvate  (cytosol)

2. Hydroxybenzoate octaprenyltransferase, EC 2.5.1.39
   4-hydroxybenzoate + all-trans-Octaprenyl diphosphate → 3-Octaprenyl-4-hydroxybenzoate + Diphosphate  (cytosol)

3. Octaprenyl-hydroxybenzoate decarboxylase, EC 4.1.1.-
   3-Octaprenyl-4-hydroxybenzoate + H+ → 2-Octaprenylphenol + CO2  (cytosol)

4. 2-Octaprenylphenol hydroxylase (anaerobic)
   2-Octaprenylphenol + 2 ATP + 3 H2O + NAD+ → 2-Octaprenyl-6-hydroxyphenol + 2 ADP + 3 H+ + NADH + 2 phosphate  (cytosol)

5. 2-octaprenyl-6-hydroxyphenol methylase, EC 2.1.1.222, 2.1.1.64
   2-Octaprenyl-6-hydroxyphenol + S-Adenosyl-L-methionine → 2-Octaprenyl-6-methoxyphenol + S-Adenosyl-L-homocysteine + H+  (cytosol)

6. 2-octaprenyl-6-methoxyphenol hydroxylase (anaerobic), EC 1.14.13.-
   2-Octaprenyl-6-methoxyphenol + 2 ATP + 3 H2O + NAD+ → 2-Octaprenyl-6-methoxy-1,4-benzoquinol + 2 ADP + 3 H+ + NADH + 2 phosphate  (cytosol)

7. 2-Octaprenyl-6-methoxy-benzoquinol methylase, EC 2.1.1.201
   2-Octaprenyl-6-methoxy-1,4-benzoquinol + S-Adenosyl-L-methionine → 2-Octaprenyl-3-methyl-6-methoxy- 1,4-benzoquinol + S-Adenosyl-L-homocysteine + H+  (cytosol)

8. 2-Octaprenyl-3-methyl-6-methoxy-1,4-benzoquinol hydroxylase (anaerobic), EC 1.14.13.-
   2-Octaprenyl-3-methyl-6-methoxy- 1,4-benzoquinol + 2 ATP + 3 H2O + NAD+ → 2-Octaprenyl-3-methyl-5-hydroxy-6-methoxy-1,4-benzoquinol + 2 ADP + 3 H+ + NADH + 2 phosphate  (cytosol)

9. 3-Dimethylubiquinonol 3-methyltransferase, EC 2.1.1.64
   2-Octaprenyl-3-methyl-5-hydroxy-6-methoxy-1,4-benzoquinol + S-Adenosyl-L-methionine → S-Adenosyl-L-homocysteine + H+ + Ubiquinol-8  (cytosol)

10. S-adenosylmethione:2-demthylmenaquinone methyltransferase (menaquinone 7), reversed, EC 2.1.1.163
   S-Adenosyl-L-homocysteine + H+ + Menaquinone 7 → 2-Demethylmenaquinone 7 + S-Adenosyl-L-methionine  (cytosol)

11. 1,4-dihydroxy-2-naphthoate polyprenyltransferase, EC 2.5.1.74
   2-Demethylmenaquinone 7 + CO2 + NADH + Diphosphate → 1,4-Dihydroxy-2-naphthoate + all-trans-Heptaprenyl diphosphate + NAD+  (cytosol)

12. 1,4-dihydroxy-2-naphthoate octaprenyltransferase, EC 2.5.1.74
   1,4-Dihydroxy-2-naphthoate + H+ + all-trans-Octaprenyl diphosphate → 2-Demethylmenaquinol 8 + CO2 + Diphosphate  (cytosol)

13. S-adenosylmethione:2-demthylmenaquinone methyltransferase (menaquinone 8)
   2-Demethylmenaquinone 8 + S-Adenosyl-L-methionine → S-Adenosyl-L-homocysteine + H+ + Menaquinone 8  (cytosol)

14. 2 succinyl 6 hydroxy 2 4 cyclohexadiene 1 carboxylate synthase, EC 4.2.99.20, 2.2.1.9
   2-Oxoglutarate + H+ + Isochorismate ⇌ 2-Succinyl-6-hydroxy-2,4-cyclohexadiene-1-carboxylate + CO2 + Pyruvate  (cytosol)

15. O-succinylbenzoate-CoA synthase, EC 4.2.1.-
   2-Succinyl-6-hydroxy-2,4-cyclohexadiene-1-carboxylate → H2O + o-Succinylbenzoate  (cytosol)

16. o-succinylbenzoate-CoA ligase, EC 6.2.1.26
   ATP + CoA + o-Succinylbenzoate → AMP + Diphosphate + O-Succinylbenzoyl-CoA  (cytosol)

17. naphthoate synthase, EC 4.1.3.36
   O-Succinylbenzoyl-CoA → CoA + 1,4-Dihydroxy-2-naphthoate  (cytosol)

18. isochorismate synthase, EC 5.4.99.6
   chorismate ⇌ Isochorismate  (cytosol)

Subsystem: Ubiquinone and other terpenoid-quinone biosynthesis